One subsystem of Rectum.out.p_ctg.gfa.seq.fa.len.circular.fa.160 (ParkinsonLab/ChickenGIT_modeling), a genome-scale metabolic model of an organism or community that the file does not name: 33 reactions.

reaction | equation | compartment | EC | gene rule | PMID
Butanoate:CoA ligase (AMP-forming) | ATP + CoA + Butyrate => H+ + AMP + PPi + Butyryl-CoA | cytosol | 6.2.1.3 | - | -
Palmitate:CoA ligase (AMP-forming) | ATP + CoA + Palmitate => H+ + AMP + PPi + Palmitoyl-CoA | cytosol | 6.2.1.3 | - | -
FACOAL140(ISO) | ATP + CoA + fa1 => AMP + PPi + fa1coa | cytosol | 6.2.1.3 | - | -
FACOAL150(anteiso) | ATP + CoA + fa4 => AMP + PPi + fa4coa | cytosol | 6.2.1.3 | - | -
FACOAL150(ISO) | ATP + CoA + fa3 => AMP + PPi + fa3coa | cytosol | 6.2.1.3 | - | -
FACOAL160(ISO) | ATP + CoA + fa6 => AMP + PPi + fa6coa | cytosol | 6.2.1.3 | - | -
FACOAL170(anteiso) | ATP + CoA + fa12 => AMP + PPi + fa12coa | cytosol | 6.2.1.3 | - | -
FACOAL170(ISO) | ATP + CoA + fa11 => AMP + PPi + fa11coa | cytosol | 6.2.1.3 | - | -
acyl-coenzyme A ligase | ATP + CoA + Myristic acid => H+ + AMP + PPi + Myristoyl-CoA | cytosol | 6.2.1.3 | - | -
fatty-acid-CoA ligase (decanoate transport via vectoral Co-A coupling) | ATP [cytosol] + CoA [cytosol] + H+ [extracellular space] + Decanoate [extracellular space] => 2 H+ [cytosol] + AMP [cytosol] + PPi [cytosol] + Decanoyl-CoA [cytosol] | several | 6.2.1.3 | - | -
fatty-acid-CoA ligase (dodecanoate transport via vectoral Co-A coupling) | ATP [cytosol] + CoA [cytosol] + H+ [extracellular space] + ddca [extracellular space] => 2 H+ [cytosol] + AMP [cytosol] + PPi [cytosol] + Lauroyl-CoA [cytosol] | several | 6.2.1.3 | - | -
fatty-acid-CoA ligase (tetradecanoate transport via vectoral Co-A coupling) | ATP [cytosol] + CoA [cytosol] + H+ [extracellular space] + Myristic acid [extracellular space] => 2 H+ [cytosol] + AMP [cytosol] + PPi [cytosol] + Myristoyl-CoA [cytosol] | several | 6.2.1.3 | - | -
fatty-acid-CoA ligase (tetradecenoate transport via vectoral Co-A coupling) | ATP [cytosol] + CoA [cytosol] + H+ [extracellular space] + tetradecenoate [extracellular space] => H+ [cytosol] + AMP [cytosol] + PPi [cytosol] + Tetradecenoyl-CoA [cytosol] | several | 6.2.1.3 | - | -
fatty-acid-CoA ligase (hexadecanoate transport via vectoral Co-A coupling) | ATP [cytosol] + CoA [cytosol] + H+ [extracellular space] + Palmitate [extracellular space] => 2 H+ [cytosol] + AMP [cytosol] + PPi [cytosol] + Palmitoyl-CoA [cytosol] | several | 6.2.1.3 | - | -
fatty-acid-CoA ligase (hexadecenoate transport via vectoral Co-A coupling) | ATP [cytosol] + CoA [cytosol] + H+ [extracellular space] + hexadecenoate [extracellular space] => H+ [cytosol] + AMP [cytosol] + PPi [cytosol] + Hexadecenoyl-CoA [cytosol] | several | 6.2.1.3 | - | -
fatty-acid-CoA ligase (octadecanoate transport via vectoral Co-A coupling) | ATP [cytosol] + CoA [cytosol] + H+ [extracellular space] + ocdca [extracellular space] => 2 H+ [cytosol] + AMP [cytosol] + PPi [cytosol] + strcoa [cytosol] | several | 6.2.1.3 | - | -
fatty-acid-CoA ligase (octadecenoate transport via vectoral Co-A coupling) | ATP [cytosol] + CoA [cytosol] + H+ [extracellular space] + octadecenoate [extracellular space] => H+ [cytosol] + AMP [cytosol] + PPi [cytosol] + Octadecenoyl-CoA [cytosol] | several | 6.2.1.3 | - | -
fatty-acid-CoA ligase (hexanoate transport via vectoral Co-A coupling) | ATP [cytosol] + CoA [cytosol] + H+ [extracellular space] + Hexanoate [extracellular space] => 2 H+ [cytosol] + AMP [cytosol] + PPi [cytosol] + Hexanoyl-CoA [cytosol] | several | 6.2.1.3 | - | -
fatty-acid-CoA ligase (octanoate transport via vectoral Co-A coupling) | ATP [cytosol] + CoA [cytosol] + H+ [extracellular space] + octanoate [extracellular space] => 2 H+ [cytosol] + AMP [cytosol] + PPi [cytosol] + Octanoyl-CoA [cytosol] | several | 6.2.1.3 | - | -
octanoyl-CoA ligase | ATP + CoA + octanoate => H+ + AMP + PPi + Octanoyl-CoA | cytosol | 6.2.1.3 | - | -
fatty-acid--CoA ligase (octadecynoate) | ATP + CoA + octadecynoate => AMP + PPi + Octadecynoyl-CoA | cytosol | 6.2.1.3 | - | -
acyl-coenzyme A ligase | ATP + CoA + ocdca => H+ + AMP + PPi + strcoa | cytosol | 6.2.1.3 | - | -
acyl-coenzyme A ligase | ATP + CoA + ddca => H+ + AMP + PPi + Lauroyl-CoA | cytosol | 6.2.1.3 | - | -
fatty-acid--CoA ligase (decanoate), peroxisomal | ATP + CoA + Decanoate => H+ + AMP + PPi + Decanoyl-CoA | cytosol | 6.2.1.3 | - | -
fatty-acid--CoA ligase (Iso-C16:1) | ATP + CoA + Fatty acid (Iso-C16:1) <=> H+ + AMP + PPi + Iso-C16:1 CoA | cytosol | 6.2.1.3 | - | -
fatty-acid--CoA ligase (anteiso-C17:1) | ATP + CoA + Fatty acid (Anteiso-C17:1) <=> H+ + AMP + PPi + Anteiso-C17:1 CoA | cytosol | 6.2.1.3 | - | -
fatty-acid--CoA ligase (Iso-C17:1) | ATP + CoA + Fatty acid (Iso-C17:1) <=> H+ + AMP + PPi + Iso-C17:1 CoA | cytosol | 6.2.1.3 | - | -
fatty-acid--CoA ligase (Iso-C14:0) | ATP + CoA + fa1 => AMP + PPi + Iso-C14:0 CoA | cytosol | 6.2.1.3 | - | -
fatty-acid--CoA ligase (anteiso-C15:0) | ATP + CoA + fa4 => AMP + PPi + Anteiso-C15:0 CoA | cytosol | 6.2.1.3 | - | -
fatty-acid--CoA ligase (Iso-C15:0) | ATP + CoA + fa3 => AMP + PPi + Iso-C15:0 CoA | cytosol | 6.2.1.3 | - | -
fatty-acid--CoA ligase (Iso-C16:0) | ATP + CoA + fa6 => AMP + PPi + Iso-C16:0 CoA | cytosol | 6.2.1.3 | - | -
fatty-acid--CoA ligase (Iso-C17:0) | ATP + CoA + fa11 => AMP + PPi + Iso-C17:0 CoA | cytosol | 6.2.1.3 | - | -
acyl coa transferase (c18:1(c9)) | ATP + CoA + Oleate => H+ + AMP + PPi + cis-octadec-9-enoyl-coa | cytosol | 6.2.1.3 | - | -

Subsystem: wax esters biosynthesis II